Pathway: Oxidative phosphorylation - Chlamydia trachomatis RC-J(s)/122
KEGG pathway ctjs00190
Organism: Chlamydia trachomatis RC-J(s)/122 (Prokaryotes > Bacteria > Chlamydiota > Chlamydia)
The steps and any description are KEGG's general ones. This genome's genes are matched to them by orthology.
Only part of this genome's gene assignments is listed here.
Class: Metabolism > Energy metabolism

[Reactions]
* Succinate + Quinone => Fumarate + Hydroquinone. Quinone + Succinate <=> Hydroquinone + Fumarate (R02164, EC 1.3.5.1). Catalysed by succinate dehydrogenase flavoprotein subunit: sdhA (CTRC122_03150); succinate dehydrogenase iron-sulfur subunit: sdhB (CTRC122_03145).

[Other genes on the map]
* CTRC122_00075: cytochrome d ubiquinol oxidase subunit I [K00425; EC 7.1.1.7]
* CTRC122_00080: cytochrome d ubiquinol oxidase subunit II [K00426; EC 7.1.1.7]
* CTRC122_04235: inorganic pyrophosphatase [K01507; EC 3.6.1.1]
* CTRC122_01600: V-type ATP synthase subunit A [K02117; EC 7.1.2.2, 7.2.2.1]
